Zea_mays_SEED_model (pascalschlaepferprivate/fba_model_tests): Glyoxylate and dicarboxylate metabolism
Organism: an organism or community that the file does not name
15 reactions.
The model file names no subsystems; reactions are grouped by the subsystem or pathway that their identifiers have in BiGG, VMH, KEGG or MetaCyc, so a group may be only a fragment of its pathway.

- 2 H2O2 => 2 H2O + O2 in the cytosol_0. hydrogen-peroxide:hydrogen-peroxide oxidoreductase (EC 1.11.1.21, 1.11.1.6), encoded by unknown gene.
- 2 H2O2 => 2 H2O + O2 in the peroxisome_0. hydrogen-peroxide:hydrogen-peroxide oxidoreductase (EC 1.11.1.21, 1.11.1.6), encoded by unknown gene.
- O2 + Glycolate => H2O2 + Glyoxalate in the peroxisome_0. Glycolate oxygen 2 oxidoreductase x0 (EC 1.1.3.15), encoded by unknown gene.
- D-threo-Isocitric acid <=> Succinate + Glyoxalate in the peroxisome_0. isocitrate glyoxylate lyase succinate forming x0 (EC 4.1.3.1), encoded by unknown gene.
- NAD + Formate => NADH + CO2 in the cytosol_0. Formate:NAD+ oxidoreductase (EC 1.17.1.9, 1.2.1.2), encoded by unknown gene.
- NAD + Formate => NADH + CO2 in the mitochondria_0. Formate:NAD+ oxidoreductase (EC 1.17.1.9, 1.2.1.2), encoded by unknown gene.
- NAD + Glycine + Tetrahydrofolate => NADH + CO2 + NH3 + 5-10-Methylenetetrahydrofolate in the mitochondria_0. glycine synthase (EC 1.4.4.2, 1.8.1.4, 2.1.2.10), encoded by unknown gene.
- H2O + NAD + Glycolaldehyde <=> NADH + 2 H+ + Glycolate in the cytosol_0. glycolaldehyde:NAD+ oxidoreductase (EC 1.2.1.21), encoded by unknown gene.
- H2O + 2-Phosphoglycolate <=> Phosphate + Glycolate in the cytosol_0. 2-Phosphoglycolate phosphohydrolase (EC 3.1.3.18), encoded by unknown gene.
- H2O + 2-Phosphoglycolate <=> Phosphate + Glycolate in the nucleus_0. 2-Phosphoglycolate phosphohydrolase (EC 3.1.3.18), encoded by unknown gene.
- O2 + D-Ribulose 1,5-bisphosphate => 2 H+ + 3-Phosphoglycerate + 2-Phosphoglycolate in the stroma_0. D Ribulose 1 5 bisphosphate oxygenase d0 (EC 4.1.1.-, 4.1.1.39), encoded by unknown gene.
- H2O + 2-Phosphoglycolate <=> Phosphate + Glycolate in the stroma_0. 2-Phosphoglycolate phosphohydrolase (EC 3.1.3.18), encoded by unknown gene.
- O2 + Glycolate => H2O2 + Glyoxalate in the stroma_0. Glycolate oxygen 2 oxidoreductase d0 (EC 1.1.3.15), encoded by unknown gene.
- O2 + D-Ribulose 1,5-bisphosphate => 2 H+ + 3-Phosphoglycerate + 2-Phosphoglycolate in the peroxisome_0. D Ribulose 1 5 bisphosphate oxygenase x0 (EC 4.1.1.-, 4.1.1.39), encoded by unknown gene.
- D-threo-Isocitric acid <=> Succinate + Glyoxalate in the cytosol_0. isocitrate glyoxylate lyase succinate forming (EC 4.1.3.1), encoded by unknown gene.